Lipopolysaccharide biosynthesis in Marinobacter aquaeolei (strain ATCC 700491 / DSM 11845 / VT8)
Subsystem of Path2Models BMID000000141538, a genome-scale metabolic model of Marinobacter aquaeolei (strain ATCC 700491 / DSM 11845 / VT8). It holds 20 reactions and 30 genes.
The model assigns no subsystems; reactions are grouped by the KEGG pathway of their KEGG reaction, so a group may be only a fragment of its pathway. Arrows are two-way because the pipeline did not curate directions.

- sedoheptulose 7-phosphate(2-) <=> D-glycero-beta-D-manno-heptose 7-phosphate in the intracellular. D-glycero-beta-D-manno-heptose-7-phosphate aldose-ketose-isomerase (EC 5.3.1.28), encoded by Maqu_0787 or Maqu_2465.
- H(+) + D-glycero-beta-D-manno-heptose 1,7-bisphosphate + ADP <=> D-glycero-beta-D-manno-heptose 7-phosphate + ATP in the intracellular. ATP:D-glycero-beta-D-manno-heptose 7-phosphate 1-phosphotransferase (EC 2.7.1.167), encoded by Maqu_0786.
- D-glycero-beta-D-manno-heptose 1,7-bisphosphate + H2O <=> D-glycero-beta-D-manno-heptose 1-phosphate + phosphate in the intracellular. D-glycero-beta-D-manno-heptose 1,7-bisphosphate 7-phosphohydrolase (EC 3.1.3.82), encoded by Maqu_0784 or MetaCyc_GHYZ_798_MONOMER.
- H(+) + D-glycero-beta-D-manno-heptose 1-phosphate + ATP <=> diphosphate(3-) + ADP-D-glycero-D-manno-heptose(2-) in the intracellular. ATP:D-glycero-beta-D-manno-heptose 1-phosphate adenylyltransferase (EC 2.7.7.70), encoded by Maqu_0786 or MetaCyc_GHYZ_800_MONOMER.
- ADP-D-glycero-D-manno-heptose(2-) <=> ADP-L-glycero-beta-D-manno-heptose in the intracellular. ADP-D-glycero-D-manno-heptose 6-epimerase (EC 5.1.3.20), encoded by Maqu_0788 or MetaCyc_GHYZ_802_MONOMER.
- H(+) + diphosphate(3-) + CMP-3-deoxy-D-manno-octulosonate <=> CTP(3-) + 3-deoxy-D-manno-octulosonate in the intracellular. CTP:3-deoxy-D-manno-octulosonate cytidylyltransferase (EC 2.7.7.38), encoded by Maqu_1738 or MetaCyc_GHYZ_1774_MONOMER.
- phosphate + 3-deoxy-D-manno-octulosonate <=> 8-phosphonato-3-deoxy-D-manno-oct-2-ulosonate(3-) + H2O in the intracellular. 3-Deoxy-D-manno-octulosonate-8-phosphate 8-phosphohydrolase (EC 3.1.3.45), encoded by Maqu_2711 or MetaCyc_GHYZ_2770_MONOMER.
- D-arabinose 5-phosphate + H2O + phosphoenolpyruvate <=> 8-phosphonato-3-deoxy-D-manno-oct-2-ulosonate(3-) + phosphate in the intracellular. phosphoenolpyruvate:D-arabinose-5-phosphate C-(1-carboxyvinyl)transferase (phosphate-hydrolysing, 2-carboxy-2-oxoethyl-forming) (EC 2.5.1.55, 4.1.2.16), encoded by Maqu_0920 or MetaCyc_GHYZ_939_MONOMER.
- (KDO)2-(lauroyl)-lipid IVA + holo-[acyl-carrier protein] <=> a dodecanoyl-[acp] + (KDO)2-lipid IVA in the intracellular. R05146 (EC 2.3.1.-), encoded by Maqu_0793 or Maqu_0800.
- H(+) + CMP + (KDO)2-lipid IVA <=> (KDO)-lipid IVA + CMP-3-deoxy-D-manno-octulosonate in the intracellular. CMP-3-deoxy-D-manno-oct-2-ulosonate:(KDO)-lipid IVA 3-deoxy-D-manno-oct-2-ulosonate transferase (EC 2.4.99.13), encoded by Maqu_0801 or MetaCyc_GHYZ_815_MONOMER.
- H(+) + (KDO)-lipid IVA + CMP <=> lipid IVA(4-) + CMP-3-deoxy-D-manno-octulosonate in the intracellular. CMP-3-deoxy-D-manno-oct-2-ulosonate:lipid IVA 3-deoxy-D-manno-oct-2-ulosonate transferase (EC 2.4.99.12), encoded by Maqu_0801 or MetaCyc_GHYZ_815_MONOMER.
- H(+) + lipid IVA(4-) + ADP <=> lipid A disaccharide + ATP in the intracellular. ATP:2,3,2',3'-tetrakis(3-hydroxytetradecanoyl)-D-glucosaminyl-beta-D-1,6-glucosaminyl-alpha-phosphate 4-O'-phosphotransferase (EC 2.7.1.130), encoded by Maqu_1740 or MetaCyc_GHYZ_1776_MONOMER.
- H(+) + lipid A disaccharide + UDP <=> UDP-2,3-bis(3-hydroxytetradecanoyl)-D-glucosamine(2-) + lipid X(2-) in the intracellular. UDP-2,3-bis(3-hydroxytetradecanoyl)glucosamine:2,3-bis-(3-hydroxytetradecanoyl)-alpha-D-glucosaminyl-1-phosphate 2,3-bis(3-hydroxytetradecanoyl)-glucosaminyltransferase (EC 2.4.1.182), encoded by Maqu_2535 or MetaCyc_GHYZ_2594_MONOMER.
- 2 H(+) + lipid X(2-) + UMP(2-) <=> UDP-2,3-bis(3-hydroxytetradecanoyl)-D-glucosamine(2-) + H2O in the intracellular. UDP-2,3-bis[(3R)-3-hydroxymyristoyl]-alpha-D-glucosamine 2,3-bis[(3R)-3-hydroxymyristoyl]-beta-D-glucosaminyl 1-phosphate phosphohydrolase (EC 3.6.1.54), encoded by Maqu_1847 or MetaCyc_GHYZ_1887_MONOMER.
- UDP-2,3-bis(3-hydroxytetradecanoyl)-D-glucosamine(2-) + holo-[acyl-carrier protein] <=> (3R)-3-Hydroxytetradecanoyl-[acyl-carrier protein] + UDP-3-O-[(3R)-3-hydroxytetradecanoyl]-D-glucosamine(1-) in the intracellular. (3R)-3-hydroxymyristoyl-[acyl-carrier protein]:UDP-3-O-[(3R)-3-hydroxymyristoyl]-alpha-D-glucosamine N-acetyltransferase (EC 2.3.1.191), encoded by Maqu_2538.
- UDP-3-O-[(3R)-3-hydroxytetradecanoyl]-N-acetyl-alpha-D-glucosamine + holo-[acyl-carrier protein] <=> (3R)-3-Hydroxytetradecanoyl-[acyl-carrier protein] + UDP-N-acetyl-alpha-D-glucosamine(2-) in the intracellular. (R)-3-Hydroxytetradecanoly-[acyl-carrier-protein]:UDP-N-acetyl-glucosamine 3-O-(3-hydroxytetradecanoyl)transferase (EC 2.3.1.129), encoded by Maqu_2536.
- H2O + UDP-3-O-[(3R)-3-hydroxytetradecanoyl]-N-acetyl-alpha-D-glucosamine <=> UDP-3-O-[(3R)-3-hydroxytetradecanoyl]-D-glucosamine(1-) + acetate in the intracellular. UDP-3-O-[(3R)-3-hydroxymyristoyl]-N-acetylglucosamine amidohydrolase (EC 3.5.1.108), encoded by Maqu_2446 or MetaCyc_GHYZ_2497_MONOMER.
- H(+) + 4-phospho-(KDO)-lipid IVA + ADP <=> (KDO)-lipid IVA + ATP in the intracellular. ATP:(KDO)-lipid IVA 3-deoxy-alpha-D-manno-oct-2-ulopyranose 4-phosphotransferase (EC 2.7.1.166), encoded by Maqu_0778 or MetaCyc_GHYZ_792_MONOMER.
- H2O + D-glycero-alpha-D-manno-heptose 1,7-bisphosphate <=> D-glycero-alpha-D-manno-heptose 1-phosphate + phosphate in the intracellular. D-glycero-alpha-D-manno-heptose 1,7-bisphosphate 7-phosphohydrolase (EC 3.1.3.83), encoded by Maqu_0784.
- sedoheptulose 7-phosphate(2-) <=> D-glycero-alpha-D-manno-heptose 7-phosphate in the intracellular. D-glycero-alpha-D-manno-heptose 7-phosphate aldose-ketose-isomerase (EC 5.3.1.28), encoded by Maqu_0787 or Maqu_2465.

Genes: Maqu_1738, MetaCyc_GHYZ_1774_MONOMER, Maqu_2711, MetaCyc_GHYZ_2770_MONOMER, Maqu_1740, MetaCyc_GHYZ_1776_MONOMER, Maqu_2535, MetaCyc_GHYZ_2594_MONOMER, Maqu_0787, Maqu_2465, Maqu_0784, MetaCyc_GHYZ_798_MONOMER, Maqu_0786, MetaCyc_GHYZ_800_MONOMER, Maqu_0793, Maqu_0800, Maqu_0801, MetaCyc_GHYZ_815_MONOMER, Maqu_0788, MetaCyc_GHYZ_802_MONOMER, Maqu_1847, MetaCyc_GHYZ_1887_MONOMER, Maqu_0920, MetaCyc_GHYZ_939_MONOMER, Maqu_2538, Maqu_2446, MetaCyc_GHYZ_2497_MONOMER, Maqu_2536, Maqu_0778, MetaCyc_GHYZ_792_MONOMER